Selenocompound metabolism in Bacillus anthracis str. H9401
Subsystem of Path2Models BMID000000142442, a genome-scale metabolic model of Bacillus anthracis str. H9401. It holds 12 reactions and 16 genes.
The model assigns no subsystems; reactions are grouped by the KEGG pathway of their KEGG reaction, so a group may be only a fragment of its pathway. Arrows are two-way because the pipeline did not curate directions.

reaction | equation | compartment | EC | gene rule | PMID
Hydrogen selenide:NADP+ oxidoreductase | 2 H(+) + 3 H2O + 3 NADP(+) + hydrogen selenide <-> 5 H(+) + selenous acid + 3 NADPH | intracellular | 1.8.1.2, 1.8.1.9 | H9401_0328 or H9401_1425 or H9401_4926 or H9401_5137 | -
L-selenocysteine selenide-lyase (L-alanine-forming) | H(+) + L-alanine zwitterion + an oxidized electron acceptor + hydrogen selenide <-> AH2 + L-selenocysteine zwitterion | intracellular | 4.4.1.16 | H9401_4979 | -
O-phosphorylhomoserine:selenocysteine Se-(3-amino-3-carboxypropyl)transferase | H(+) + O-phosphonato-L-homoserine(2-) + L-selenocysteine zwitterion <-> H(+) + L-selenocystathionine + phosphate | intracellular | 2.5.1.-, 2.5.1.48 | H9401_4273 | -
O4-succinyl-L-homoserine:L-selenocysteine Se-(3-amino-3-carboxypropyl)transferase | H(+) + L-selenocystathionine + succinate(2-) <-> L-selenocysteine zwitterion + O-succinyl-L-homoserinate(1-) | intracellular | 2.5.1.48 | H9401_4273 | -
Selenocystathionine L-homocysteine-lyase (deaminating) | 2 H(+) + NH4(+) + pyruvate + selenohomocysteine <-> 2 H(+) + L-selenocystathionine + H2O | intracellular | 4.4.1.8 | H9401_4274 or H9401_4389 or H9401_4905 | -
ATP:selenate adenylyltransferase | 2 H(+) + selenic acid + ATP <-> 2 H(+) + diphosphate(3-) + adenosine 5'-phosphoselenate | intracellular | 2.7.7.4 | H9401_1355 | -
Selenomethionine:tRNAMet ligase (AMP-forming) | diphosphate(3-) + AMP + Sem-tRNA(Met) <-> L-selenomethionine + ATP + tRNA(Met) | intracellular | 6.1.1.10 | H9401_0033 or H9401_5035 | -
Selenomethionine methanethiol-lyase (deaminating) | NH4(+) + 2-oxobutanoate + methylselenol <-> L-selenomethionine + H2O | intracellular | 4.4.1.1, 4.4.1.11 | H9401_4683 | -
5-methyltetrahydropteroyltri-L-glutamate:L-selenohomocysteine Se-methyltransferase | 5 H(+) + L-selenomethionine + tetrahydropteroyltri-L-glutamate(4-) <-> 5 H(+) + selenohomocysteine + 5-methyltetrahydropteroyltri-L-glutamate(4-) | intracellular | 2.1.1.13, 2.1.1.14 | H9401_4021 or H9401_4271 | -
Se-methyl-L-selenocysteine methaneselenol-lyase (deaminating; pyruvate-forming) | H2O + Se-methyl-L-selenocysteine zwitterion <-> NH4(+) + pyruvate + methylselenol | intracellular | 4.4.1.16 | H9401_4979 | -
methaneselenol:NADP+ oxidoreductase | 2 H2O + 2 NADP(+) + methylselenol <-> 2 H(+) + Methylselenic acid + 2 NADPH | intracellular | 1.8.1.9 | H9401_0328 or H9401_1425 or H9401_4926 or H9401_5137 | -
selenophosphate:L-seryl-tRNASec selenium transferase | H(+) + phosphate + L-selenocysteinyl-tRNA(Sec) <-> selenophosphate + L-seryl-tRNA(Sec) | intracellular | 2.9.1.1 | H9401_4870 | -